A KEGG organism pathway
Organism: Bermanella marisrubri (Prokaryotes > Bacteria > other Gammaproteobacteria > Bermanella)
Genes are placed on KEGG's reference pathway by orthology. The organism may not use every step.
Only part of this genome's gene assignments is listed here.

Reaction sequence 1
1) Pyruvate => (S)-2-Acetolactate. (S)-2-Acetolactate + CO2 <=> 2 Pyruvate (R00226, EC 2.2.1.6). Catalysed by acetolactate synthase I/II/III large subunit: HF888_12415; acetolactate synthase I/III small subunit: ilvN (HF888_12410).
2) (S)-2-Acetolactate <=> 3-Hydroxy-3-methyl-2-oxobutanoic acid (R05071, EC 1.1.1.86). Catalysed by ketol-acid reductoisomerase: ilvC (HF888_02790).
3) 3-Hydroxy-3-methyl-2-oxobutanoic acid => (R)-2,3-Dihydroxy-3-methylbutanoate. (R)-2,3-Dihydroxy-3-methylbutanoate + NADP+ <=> 3-Hydroxy-3-methyl-2-oxobutanoic acid + NADPH + H+ (R04440, EC 1.1.1.86). Catalysed by ketol-acid reductoisomerase: ilvC.
  Alternative to steps 2-3: (S)-2-Acetolactate => (R)-2,3-Dihydroxy-3-methylbutanoate. (R)-2,3-Dihydroxy-3-methylbutanoate + NADP+ <=> (S)-2-Acetolactate + NADPH + H+ (R04439, EC 1.1.1.86). Catalysed by ketol-acid reductoisomerase: ilvC.
4) (R)-2,3-Dihydroxy-3-methylbutanoate => 3-Methyl-2-oxobutanoic acid. (R)-2,3-Dihydroxy-3-methylbutanoate <=> 3-Methyl-2-oxobutanoic acid + H2O (R04441, EC 4.2.1.9). Catalysed by dihydroxy-acid dehydratase: ilvD (HF888_15635).
5) 3-Methyl-2-oxobutanoic acid <=> L-Valine. L-Valine + 2-Oxoglutarate <=> 3-Methyl-2-oxobutanoic acid + L-Glutamate (R01214, EC 2.6.1.42). Catalysed by branched-chain amino acid aminotransferase: HF888_15475.
6) New starting compound: 2-Oxobutanoate => (S)-2-Aceto-2-hydroxybutanoate. Pyruvate + 2-Oxobutanoate <=> (S)-2-Aceto-2-hydroxybutanoate + CO2 (R08648, EC 2.2.1.6). Catalysed by acetolactate synthase I/II/III large subunit: HF888_12415; acetolactate synthase I/III small subunit: ilvN.
7) (S)-2-Aceto-2-hydroxybutanoate <=> (R)-3-Hydroxy-3-methyl-2-oxopentanoate (R05069, EC 1.1.1.86). Catalysed by ketol-acid reductoisomerase: ilvC.
8) (R)-3-Hydroxy-3-methyl-2-oxopentanoate => (R)-2,3-Dihydroxy-3-methylpentanoate. (R)-2,3-Dihydroxy-3-methylpentanoate + NADP+ <=> (R)-3-Hydroxy-3-methyl-2-oxopentanoate + NADPH + H+ (R05068, EC 1.1.1.86). Catalysed by ketol-acid reductoisomerase: ilvC.
9) (R)-2,3-Dihydroxy-3-methylpentanoate => (S)-3-Methyl-2-oxopentanoic acid. (R)-2,3-Dihydroxy-3-methylpentanoate <=> (S)-3-Methyl-2-oxopentanoic acid + H2O (R05070, EC 4.2.1.9). Catalysed by dihydroxy-acid dehydratase: ilvD.
10) (S)-3-Methyl-2-oxopentanoic acid <=> L-Isoleucine. L-Isoleucine + 2-Oxoglutarate <=> (S)-3-Methyl-2-oxopentanoic acid + L-Glutamate (R02199, EC 2.6.1.42). Catalysed by branched-chain amino acid aminotransferase: HF888_15475.

Reaction sequence 2
1) L-Aspartate => 4-Phospho-L-aspartate. ATP + L-Aspartate <=> ADP + 4-Phospho-L-aspartate (R00480, EC 2.7.2.4). Catalysed by aspartate kinase: HF888_12650, HF888_14015.
2) 4-Phospho-L-aspartate => L-Aspartate 4-semialdehyde. L-Aspartate 4-semialdehyde + Orthophosphate + NADP+ <=> 4-Phospho-L-aspartate + NADPH + H+ (R02291, EC 1.2.1.11). Catalysed by aspartate-semialdehyde dehydrogenase: asd (HF888_08940).
3) L-Aspartate 4-semialdehyde => (2S,4S)-4-Hydroxy-2,3,4,5-tetrahydrodipicolinate. L-Aspartate 4-semialdehyde + Pyruvate <=> (2S,4S)-4-Hydroxy-2,3,4,5-tetrahydrodipicolinate + H2O (R10147, EC 4.3.3.7). Catalysed by 4-hydroxy-tetrahydrodipicolinate synthase: HF888_05955.
4) (2S,4S)-4-Hydroxy-2,3,4,5-tetrahydrodipicolinate => 2,3,4,5-Tetrahydrodipicolinate. 2,3,4,5-Tetrahydrodipicolinate + NAD+ + H2O <=> (2S,4S)-4-Hydroxy-2,3,4,5-tetrahydrodipicolinate + NADH + H+ (R04198, EC 1.17.1.8). Catalysed by 4-hydroxy-tetrahydrodipicolinate reductase: dapB (HF888_13500). Alternatively: 2,3,4,5-Tetrahydrodipicolinate + NADP+ + H2O <=> (2S,4S)-4-Hydroxy-2,3,4,5-tetrahydrodipicolinate + NADPH + H+ (R04199, EC 1.17.1.8). Catalysed by 4-hydroxy-tetrahydrodipicolinate reductase: dapB.
5) 2,3,4,5-Tetrahydrodipicolinate => N-Succinyl-2-L-amino-6-oxoheptanedioate. Succinyl-CoA + 2,3,4,5-Tetrahydrodipicolinate + H2O <=> CoA + N-Succinyl-2-L-amino-6-oxoheptanedioate (R04365, EC 2.3.1.117). Catalysed by 2,3,4,5-tetrahydropyridine-2,6-dicarboxylate N-succinyltransferase: dapD (HF888_05055).
6) N-Succinyl-2-L-amino-6-oxoheptanedioate => N-Succinyl-LL-2,6-diaminoheptanedioate. N-Succinyl-LL-2,6-diaminoheptanedioate + 2-Oxoglutarate <=> N-Succinyl-2-L-amino-6-oxoheptanedioate + L-Glutamate (R04475, EC 2.6.1.17). Catalysed by acetylornithine/N-succinyldiaminopimelate aminotransferase: HF888_06645, HF888_12755; N-succinyldiaminopimelate aminotransferase: HF888_05065.
7) N-Succinyl-LL-2,6-diaminoheptanedioate => LL-2,6-Diaminoheptanedioate. N-Succinyl-LL-2,6-diaminoheptanedioate + H2O <=> Succinate + LL-2,6-Diaminoheptanedioate (R02734, EC 3.5.1.18). Catalysed by succinyl-diaminopimelate desuccinylase: dapE (HF888_05020).
8) LL-2,6-Diaminoheptanedioate <=> meso-2,6-Diaminoheptanedioate (R02735, EC 5.1.1.7). Catalysed by diaminopimelate epimerase: dapF (HF888_00655).
9) meso-2,6-Diaminoheptanedioate => L-Lysine. meso-2,6-Diaminoheptanedioate <=> L-Lysine + CO2 (R00451, EC 4.1.1.20). Catalysed by diaminopimelate decarboxylase: lysA (HF888_00650).

Reaction sequence 3
1) 5-Phospho-alpha-D-ribose 1-diphosphate => 1-(5-Phospho-D-ribosyl)-ATP. 1-(5-Phospho-D-ribosyl)-ATP + Diphosphate <=> ATP + 5-Phospho-alpha-D-ribose 1-diphosphate (R01071, EC 2.4.2.17). Catalysed by ATP phosphoribosyltransferase: HF888_03870.
2) 1-(5-Phospho-D-ribosyl)-ATP => Phosphoribosyl-AMP. 1-(5-Phospho-D-ribosyl)-ATP + H2O <=> Phosphoribosyl-AMP + Diphosphate (R04035, EC 3.6.1.31). Catalysed by phosphoribosyl-ATP pyrophosphohydrolase: HF888_14970.
3) Phosphoribosyl-AMP => 5-(5-Phospho-D-ribosylaminoformimino)-1-(5-phosphoribosyl)-imidazole-4-carboxamide. Phosphoribosyl-AMP + H2O <=> 5-(5-Phospho-D-ribosylaminoformimino)-1-(5-phosphoribosyl)-imidazole-4-carboxamide (R04037, EC 3.5.4.19). Catalysed by phosphoribosyl-AMP cyclohydrolase: hisI (HF888_08765).
4) 5-(5-Phospho-D-ribosylaminoformimino)-1-(5-phosphoribosyl)-imidazole-4-carboxamide <=> N-(5'-Phospho-D-1'-ribulosylformimino)-5-amino-1-(5''-phospho-D-ribosyl)-4-imidazolecarboxamide (R04640, EC 5.3.1.16). Catalysed by phosphoribosylformimino-5-aminoimidazole carboxamide ribotide isomerase: hisA (HF888_10765).
5) N-(5'-Phospho-D-1'-ribulosylformimino)-5-amino-1-(5''-phospho-D-ribosyl)-4-imidazolecarboxamide => D-erythro-1-(Imidazol-4-yl)glycerol 3-phosphate. N-(5'-Phospho-D-1'-ribulosylformimino)-5-amino-1-(5''-phospho-D-ribosyl)-4-imidazolecarboxamide + L-Glutamine <=> D-erythro-1-(Imidazol-4-yl)glycerol 3-phosphate + 1-(5'-Phosphoribosyl)-5-amino-4-imidazolecarboxamide + L-Glutamate (R04558, EC 4.3.2.10). Catalysed by imidazole glycerol-phosphate synthase subunit HisF: hisF (HF888_00790), hisF (HF888_12060); imidazole glycerol-phosphate synthase subunit HisH: hisH (HF888_00795), hisH (HF888_12065).
6) D-erythro-1-(Imidazol-4-yl)glycerol 3-phosphate => 3-(Imidazol-4-yl)-2-oxopropyl phosphate. D-erythro-1-(Imidazol-4-yl)glycerol 3-phosphate <=> 3-(Imidazol-4-yl)-2-oxopropyl phosphate + H2O (R03457, EC 4.2.1.19). Catalysed by imidazoleglycerol-phosphate dehydratase: hisB (HF888_00800).
7) 3-(Imidazol-4-yl)-2-oxopropyl phosphate => L-Histidinol phosphate. L-Histidinol phosphate + 2-Oxoglutarate <=> 3-(Imidazol-4-yl)-2-oxopropyl phosphate + L-Glutamate (R03243, EC 2.6.1.9). Catalysed by histidinol-phosphate aminotransferase: HF888_03880, HF888_06490.
8) L-Histidinol phosphate => L-Histidinol. L-Histidinol phosphate + H2O <=> L-Histidinol + Orthophosphate (R03013, EC 3.1.3.15). Catalysed by histidinol-phosphatase: HF888_01325.
9) L-Histidinol => L-Histidinal. L-Histidinol + NAD+ <=> L-Histidinal + NADH + H+ (R03012, EC 1.1.1.23). Catalysed by histidinol dehydrogenase: hisD (HF888_03875).
10) L-Histidinal => L-Histidine. L-Histidinal + H2O + NAD+ <=> L-Histidine + NADH + H+ (R01163, EC 1.1.1.23). Catalysed by histidinol dehydrogenase: hisD.

Reaction sequence 4
1) Phosphoenolpyruvate + D-Erythrose 4-phosphate => 2-Dehydro-3-deoxy-D-arabino-heptonate 7-phosphate. Phosphoenolpyruvate + D-Erythrose 4-phosphate + H2O <=> 2-Dehydro-3-deoxy-D-arabino-heptonate 7-phosphate + Orthophosphate (R01826, EC 2.5.1.54). Catalysed by 3-deoxy-7-phosphoheptulonate synthase: HF888_08285, aroG (HF888_13290).
2) 2-Dehydro-3-deoxy-D-arabino-heptonate 7-phosphate => 3-Dehydroquinate. 2-Dehydro-3-deoxy-D-arabino-heptonate 7-phosphate <=> 3-Dehydroquinate + Orthophosphate (R03083, EC 4.2.3.4). Catalysed by 3-dehydroquinate synthase: aroB (HF888_15275).
3) 3-Dehydroquinate => 3-Dehydroshikimate. 3-Dehydroquinate <=> 3-Dehydroshikimate + H2O (R03084, EC 4.2.1.10). Catalysed by 3-dehydroquinate dehydratase II: aroQ (HF888_02650).
4) 3-Dehydroshikimate => Shikimate. Shikimate + NADP+ <=> 3-Dehydroshikimate + NADPH + H+ (R02413, EC 1.1.1.25). Catalysed by shikimate dehydrogenase: aroE (HF888_00400).
5) Shikimate => Shikimate 3-phosphate. ATP + Shikimate <=> ADP + Shikimate 3-phosphate (R02412, EC 2.7.1.71). Catalysed by shikimate kinase: aroK (HF888_15280).
6) Shikimate 3-phosphate => 5-O-(1-Carboxyvinyl)-3-phosphoshikimate. Phosphoenolpyruvate + Shikimate 3-phosphate <=> Orthophosphate + 5-O-(1-Carboxyvinyl)-3-phosphoshikimate (R03460, EC 2.5.1.19). Catalysed by cyclohexadieny/prephenate dehydrogenase / 3-phosphoshikimate 1-carboxyvinyltransferase: HF888_06495.
7) 5-O-(1-Carboxyvinyl)-3-phosphoshikimate => Chorismate. 5-O-(1-Carboxyvinyl)-3-phosphoshikimate <=> Chorismate + Orthophosphate (R01714, EC 4.2.3.5). Catalysed by chorismate synthase: aroC (HF888_09260).

Reaction sequence 5
1) Chorismate => Anthranilate. Chorismate + Ammonia <=> Anthranilate + Pyruvate + H2O (R00985, EC 4.1.3.27). Catalysed by anthranilate synthase component I: HF888_02570; anthranilate synthase component II: HF888_02580. Alternatively: Chorismate + L-Glutamine <=> Anthranilate + Pyruvate + L-Glutamate (R00986, EC 4.1.3.27). Catalysed by anthranilate synthase component I: HF888_02570; anthranilate synthase component II: HF888_02580.
2) Anthranilate => N-(5-Phospho-D-ribosyl)anthranilate. N-(5-Phospho-D-ribosyl)anthranilate + Diphosphate <=> Anthranilate + 5-Phospho-alpha-D-ribose 1-diphosphate (R01073, EC 2.4.2.18). Catalysed by anthranilate phosphoribosyltransferase: trpD (HF888_02585).
3) N-(5-Phospho-D-ribosyl)anthranilate <=> 1-(2-Carboxyphenylamino)-1-deoxy-D-ribulose 5-phosphate (R03509, EC 5.3.1.24). Catalysed by phosphoribosylanthranilate isomerase: HF888_08915.
4) 1-(2-Carboxyphenylamino)-1-deoxy-D-ribulose 5-phosphate => Indoleglycerol phosphate. 1-(2-Carboxyphenylamino)-1-deoxy-D-ribulose 5-phosphate <=> Indoleglycerol phosphate + CO2 + H2O (R03508, EC 4.1.1.48). Catalysed by indole-3-glycerol phosphate synthase: trpC (HF888_02590).
5) Indoleglycerol phosphate => L-Tryptophan. L-Serine + Indoleglycerol phosphate <=> L-Tryptophan + D-Glyceraldehyde 3-phosphate + H2O (R02722, EC 4.2.1.20). Catalysed by tryptophan synthase alpha chain: HF888_08905; tryptophan synthase beta chain: trpB (HF888_03075), trpB (HF888_08910).

Reaction sequence 6
1) L-Aspartate => 4-Phospho-L-aspartate. Reaction R00480 (HF888_12650, HF888_14015), as in step 1 of reaction sequence 2.
2) 4-Phospho-L-aspartate => L-Aspartate 4-semialdehyde. Reaction R02291 (asd), as in step 2 of reaction sequence 2.
3) L-Aspartate 4-semialdehyde => L-Homoserine. L-Homoserine + NAD+ <=> L-Aspartate 4-semialdehyde + NADH + H+ (R01773, EC 1.1.1.3). Catalysed by homoserine dehydrogenase: HF888_02900. Alternatively: L-Homoserine + NADP+ <=> L-Aspartate 4-semialdehyde + NADPH + H+ (R01775, EC 1.1.1.3). Catalysed by homoserine dehydrogenase: HF888_02900.
4) L-Homoserine => O-Phospho-L-homoserine. ATP + L-Homoserine <=> ADP + O-Phospho-L-homoserine (R01771, EC 2.7.1.39). Catalysed by phosphoserine / homoserine phosphotransferase: thrH (HF888_08260); homoserine kinase type II: HF888_00100.
5) O-Phospho-L-homoserine => L-Threonine. O-Phospho-L-homoserine + H2O <=> L-Threonine + Orthophosphate (R01466, EC 4.2.3.1). Catalysed by threonine synthase: HF888_02905.

Reaction sequence 7
1) L-Glutamate => N-Acetyl-L-glutamate. Acetyl-CoA + L-Glutamate <=> CoA + N-Acetyl-L-glutamate (R00259, EC 2.3.1.1). Catalysed by glutamate N-acetyltransferase / amino-acid N-acetyltransferase: argJ (HF888_13030); amino-acid N-acetyltransferase: argA (HF888_15620).
2) N-Acetyl-L-glutamate => N-Acetyl-L-glutamate 5-phosphate. ATP + N-Acetyl-L-glutamate <=> ADP + N-Acetyl-L-glutamate 5-phosphate (R02649, EC 2.7.2.8). Catalysed by acetylglutamate kinase: argB (HF888_01190).
3) N-Acetyl-L-glutamate 5-phosphate => N-Acetyl-L-glutamate 5-semialdehyde. N-Acetyl-L-glutamate 5-semialdehyde + Orthophosphate + NADP+ <=> N-Acetyl-L-glutamate 5-phosphate + NADPH + H+ (R03443, EC 1.2.1.38). Catalysed by N-acetyl-gamma-glutamyl-phosphate reductase: HF888_02030.
4) N-Acetyl-L-glutamate 5-semialdehyde => N-Acetylornithine. N-Acetylornithine + 2-Oxoglutarate <=> N-Acetyl-L-glutamate 5-semialdehyde + L-Glutamate (R02283, EC 2.6.1.11). Catalysed by acetylornithine/N-succinyldiaminopimelate aminotransferase: HF888_06645, HF888_12755.
5) N-Acetylornithine => L-Ornithine. N-Acetylornithine + L-Glutamate <=> L-Ornithine + N-Acetyl-L-glutamate (R02282, EC 2.3.1.35). Catalysed by glutamate N-acetyltransferase / amino-acid N-acetyltransferase: argJ.

Reaction sequence 8
1) D-Fructose 6-phosphate + D-Glyceraldehyde 3-phosphate <=> D-Erythrose 4-phosphate + D-Xylulose 5-phosphate (R01067, EC 2.2.1.1). Catalysed by transketolase: tkt (HF888_15835).
2) D-Erythrose 4-phosphate + D-Fructose 6-phosphate <=> Sedoheptulose 7-phosphate + D-Glyceraldehyde 3-phosphate. Sedoheptulose 7-phosphate + D-Glyceraldehyde 3-phosphate <=> D-Erythrose 4-phosphate + D-Fructose 6-phosphate (R08575, EC 2.2.1.2). Catalysed by transaldolase: tal (HF888_08100).
3) Sedoheptulose 7-phosphate + D-Glyceraldehyde 3-phosphate <=> D-Ribose 5-phosphate + D-Xylulose 5-phosphate (R01641, EC 2.2.1.1). Catalysed by transketolase: tkt.
4) D-Xylulose 5-phosphate <=> D-Ribulose 5-phosphate. D-Ribulose 5-phosphate <=> D-Xylulose 5-phosphate (R01529, EC 5.1.3.1). Catalysed by ribulose-phosphate 3-epimerase: rpe (HF888_02335).
5) D-Ribulose 5-phosphate <=> D-Ribose 5-phosphate. D-Ribose 5-phosphate <=> D-Ribulose 5-phosphate (R01056, EC 5.3.1.6). Catalysed by ribose 5-phosphate isomerase A: rpiA (HF888_14250).

Reaction sequence 9
1) 3-Phospho-D-glycerate <=> 3-Phosphonooxypyruvate. 3-Phospho-D-glycerate + NAD+ <=> 3-Phosphonooxypyruvate + NADH + H+ (R01513, EC 1.1.1.95). Catalysed by D-3-phosphoglycerate dehydrogenase / 2-oxoglutarate reductase: serA (HF888_14270).
2) 3-Phosphonooxypyruvate <=> O-Phospho-L-serine. O-Phospho-L-serine + 2-Oxoglutarate <=> 3-Phosphonooxypyruvate + L-Glutamate (R04173, EC 2.6.1.52). Catalysed by phosphoserine aminotransferase: serC (HF888_06480).
3) O-Phospho-L-serine => L-Serine. O-Phospho-L-serine + H2O <=> L-Serine + Orthophosphate (R00582, EC 3.1.3.3). Catalysed by phosphoserine phosphatase: serB (HF888_01560); phosphoserine / homoserine phosphotransferase: thrH.

Reaction sequence 10
1) Oxaloacetate + Acetyl-CoA => Citrate. Citrate + CoA <=> Acetyl-CoA + H2O + Oxaloacetate (R00351, EC 2.3.3.1, 2.3.3.5). Catalysed by citrate synthase: gltA (HF888_09215); 2-methylcitrate synthase: prpC (HF888_04750).
2) Citrate => Isocitrate. Citrate <=> cis-Aconitate + H2O (R01325, EC 4.2.1.3). Catalysed by aconitate hydratase 2 / 2-methylisocitrate dehydratase: HF888_10265. Then: Isocitrate <=> cis-Aconitate + H2O (R01900, EC 4.2.1.3). Catalysed by aconitate hydratase 2 / 2-methylisocitrate dehydratase: HF888_10265. Alternatively: Citrate <=> Isocitrate (R01324, EC 4.2.1.3). Catalysed by aconitate hydratase 2 / 2-methylisocitrate dehydratase: HF888_10265.
3) Isocitrate => 2-Oxoglutarate. Isocitrate + NADP+ <=> Oxalosuccinate + NADPH + H+ (R01899, EC 1.1.1.42). Catalysed by isocitrate dehydrogenase: HF888_07860. Then: Oxalosuccinate <=> 2-Oxoglutarate + CO2 (R00268, EC 1.1.1.42). Catalysed by isocitrate dehydrogenase: HF888_07860. Alternatively: Isocitrate + NADP+ <=> 2-Oxoglutarate + CO2 + NADPH + H+ (R00267, EC 1.1.1.42). Catalysed by isocitrate dehydrogenase: HF888_07860.

Reaction sequence 11
1) L-Glutamate => L-Glutamyl 5-phosphate. ATP + L-Glutamate <=> ADP + L-Glutamyl 5-phosphate (R00239, EC 2.7.2.11). Catalysed by glutamate 5-kinase: HF888_12770.
2) L-Glutamyl 5-phosphate => L-Glutamate 5-semialdehyde. L-Glutamate 5-semialdehyde + Orthophosphate + NADP+ <=> L-Glutamyl 5-phosphate + NADPH + H+ (R03313, EC 1.2.1.41). Catalysed by glutamate-5-semialdehyde dehydrogenase: HF888_03325.
3) L-Glutamate 5-semialdehyde => (S)-1-Pyrroline-5-carboxylate. L-Glutamate 5-semialdehyde <=> (S)-1-Pyrroline-5-carboxylate + H2O (R03314). Non-enzymatic.
4) (S)-1-Pyrroline-5-carboxylate => L-Proline. L-Proline + NADP+ <=> (S)-1-Pyrroline-5-carboxylate + NADPH + H+ (R01251, EC 1.5.1.2). Catalysed by pyrroline-5-carboxylate reductase: HF888_01225.

Reaction sequence 12
1) Carbamoyl phosphate + L-Ornithine => L-Citrulline. Carbamoyl phosphate + L-Ornithine <=> Orthophosphate + L-Citrulline (R01398, EC 2.1.3.3). Catalysed by ornithine carbamoyltransferase: argF (HF888_06640).
2) L-Citrulline + L-Aspartate => N-(L-Arginino)succinate. ATP + L-Citrulline + L-Aspartate <=> AMP + Diphosphate + N-(L-Arginino)succinate (R01954, EC 6.3.4.5). Catalysed by argininosuccinate synthase: HF888_04815.
3) N-(L-Arginino)succinate => L-Arginine + Fumarate. N-(L-Arginino)succinate <=> Fumarate + L-Arginine (R01086, EC 4.3.2.1). Catalysed by argininosuccinate lyase: argH (HF888_00775).

Reaction sequence 13 (genes listed for only part of it)
1) L-Aspartate => 4-Phospho-L-aspartate. Reaction R00480 (HF888_12650, HF888_14015), as in step 1 of reaction sequence 2.
2) 4-Phospho-L-aspartate => L-Aspartate 4-semialdehyde. Reaction R02291 (asd), as in step 2 of reaction sequence 2.
3) L-Aspartate 4-semialdehyde => L-Homoserine. Reaction R01773 (HF888_02900), as in step 3 of reaction sequence 6. Alternatively: Reaction R01775 (HF888_02900), as in step 3 of reaction sequence 6.
4) L-Homoserine => O-Succinyl-L-homoserine. Succinyl-CoA + L-Homoserine <=> CoA + O-Succinyl-L-homoserine (R01777, EC 2.3.1.46). Catalysed by homoserine O-acetyltransferase/O-succinyltransferase: HF888_00730.
5) O-Succinyl-L-homoserine => L-Cystathionine. Reaction R03260.
6) From the product of step 3: L-Homoserine => O-Phospho-L-homoserine. Reaction R01771 (thrH, HF888_00100), as in step 4 of reaction sequence 6.
7) O-Phospho-L-homoserine => L-Cystathionine. Reaction R13363.
8) L-Cystathionine => L-Homocysteine. Reaction R01286.
9) L-Homocysteine => L-Methionine. 5-Methyltetrahydrofolate + L-Homocysteine <=> Tetrahydrofolate + L-Methionine (R00946, EC 2.1.1.13). Catalysed by 5-methyltetrahydrofolate--homocysteine methyltransferase: metH (HF888_08790), HF888_08795. Alternatively: 5-Methyltetrahydropteroyltri-L-glutamate + L-Homocysteine <=> Tetrahydropteroyltri-L-glutamate + L-Methionine (R04405, EC 2.1.1.14). Catalysed by 5-methyltetrahydropteroyltriglutamate--homocysteine methyltransferase: HF888_13585.

Reaction sequence 14 (genes listed for only part of it)
1) Glycerone phosphate <=> D-Glyceraldehyde 3-phosphate. D-Glyceraldehyde 3-phosphate <=> Glycerone phosphate (R01015, EC 5.3.1.1). Catalysed by triosephosphate isomerase (TIM): HF888_12910.
2) D-Glyceraldehyde 3-phosphate <=> 3-Phospho-D-glyceroyl phosphate. D-Glyceraldehyde 3-phosphate + Orthophosphate + NAD+ <=> 3-Phospho-D-glyceroyl phosphate + NADH + H+ (R01061, EC 1.2.1.12). Catalysed by glyceraldehyde 3-phosphate dehydrogenase (phosphorylating): HF888_07095.
3) 3-Phospho-D-glyceroyl phosphate <=> 3-Phospho-D-glycerate. ATP + 3-Phospho-D-glycerate <=> ADP + 3-Phospho-D-glyceroyl phosphate (R01512, EC 2.7.2.3). Catalysed by phosphoglycerate kinase: HF888_15815.
4) 3-Phospho-D-glycerate <=> 2-Phospho-D-glycerate. 2-Phospho-D-glycerate <=> 3-Phospho-D-glycerate (R01518, EC 5.4.2.12). Catalysed by 2,3-bisphosphoglycerate-independent phosphoglycerate mutase: HF888_01295.
5) 2-Phospho-D-glycerate <=> Phosphoenolpyruvate. 2-Phospho-D-glycerate <=> Phosphoenolpyruvate + H2O (R00658, EC 4.2.1.11). Catalysed by enolase 1/2/3: eno (HF888_04425).
6) Phosphoenolpyruvate => Pyruvate. Reaction R00200.

Reaction sequence 15 (genes listed for only part of it)
1) Pyruvate => (R)-2-Methylmalate. Reaction R07399.
2) (R)-2-Methylmalate => 2-Methylmaleate. (R)-2-Methylmalate <=> 2-Methylmaleate + H2O (R03896, EC 4.2.1.35). Catalysed by 3-isopropylmalate/(R)-2-methylmalate dehydratase large subunit: leuC (HF888_08955); 3-isopropylmalate/(R)-2-methylmalate dehydratase small subunit: leuD (HF888_08950).
3) 2-Methylmaleate => D-erythro-3-Methylmalate. 2-Methylmaleate + H2O <=> D-erythro-3-Methylmalate (R03898, EC 4.2.1.35). Catalysed by 3-isopropylmalate/(R)-2-methylmalate dehydratase large subunit: leuC; 3-isopropylmalate/(R)-2-methylmalate dehydratase small subunit: leuD.
4) D-erythro-3-Methylmalate => 2-Oxobutanoate. 2-Oxobutanoate + CO2 + NADH + H+ <=> D-erythro-3-Methylmalate + NAD+ (R00994, EC 1.1.1.85). Catalysed by 3-isopropylmalate dehydrogenase: leuB (HF888_08945).

Reaction sequence 16 (genes listed for only part of it)
1) Chorismate <=> Prephenate (R01715, EC 5.4.99.5). Catalysed by chorismate mutase / prephenate dehydratase: pheA (HF888_06485).
2) Prephenate => L-Arogenate. Reaction R01731.
3) L-Arogenate => L-Tyrosine. L-Arogenate + NAD+ <=> L-Tyrosine + CO2 + NADH + H+ (R00732, EC 1.3.1.43). Catalysed by cyclohexadieny/prephenate dehydrogenase / 3-phosphoshikimate 1-carboxyvinyltransferase: HF888_06495.

Further reactions
  L-Threonine => 2-Oxobutanoate. L-Threonine <=> 2-Oxobutanoate + Ammonia (R00996, EC 4.3.1.19). Catalysed by threonine dehydratase: ilvA (HF888_14245).
  L-Methionine => S-Adenosyl-L-methionine. Orthophosphate + Diphosphate + S-Adenosyl-L-methionine <=> ATP + L-Methionine + H2O (R00177, EC 2.5.1.6). Catalysed by S-adenosylmethionine synthetase: HF888_01365.
  D-Fructose 1,6-bisphosphate <=> D-Glyceraldehyde 3-phosphate. D-Fructose 1,6-bisphosphate <=> Glycerone phosphate + D-Glyceraldehyde 3-phosphate (R01068, EC 4.1.2.13). Catalysed by fructose-bisphosphate aldolase, class II: HF888_15810.
  Prephenate => Phenylpyruvate. Prephenate <=> Phenylpyruvate + H2O + CO2 (R01373, EC 4.2.1.51). Catalysed by chorismate mutase / prephenate dehydratase: pheA.
  Phenylpyruvate => L-Phenylalanine. L-Phenylalanine + 2-Oxoglutarate <=> Phenylpyruvate + L-Glutamate (R00694, EC 2.6.1.1, 2.6.1.9). Catalysed by aspartate aminotransferase: HF888_06635; histidinol-phosphate aminotransferase: HF888_03880, HF888_06490.
  Prephenate => 3-(4-Hydroxyphenyl)pyruvate. Prephenate + NAD+ <=> 3-(4-Hydroxyphenyl)pyruvate + CO2 + NADH + H+ (R01728, EC 1.3.1.12). Catalysed by cyclohexadieny/prephenate dehydrogenase / 3-phosphoshikimate 1-carboxyvinyltransferase: HF888_06495.
  3-(4-Hydroxyphenyl)pyruvate => L-Tyrosine. L-Tyrosine + 2-Oxoglutarate <=> 3-(4-Hydroxyphenyl)pyruvate + L-Glutamate (R00734, EC 2.6.1.1, 2.6.1.9). Catalysed by aspartate aminotransferase: HF888_06635; histidinol-phosphate aminotransferase: HF888_03880, HF888_06490.
  L-Arogenate => L-Phenylalanine. L-Arogenate <=> L-Phenylalanine + H2O + CO2 (R00691, EC 4.2.1.51). Catalysed by chorismate mutase / prephenate dehydratase: pheA.
  L-Serine => O-Acetyl-L-serine. L-Serine + Acetyl-CoA <=> O-Acetyl-L-serine + CoA (R00586, EC 2.3.1.30). Catalysed by serine O-acetyltransferase: cysE (HF888_13170).
  D-Ribose 5-phosphate => 5-Phospho-alpha-D-ribose 1-diphosphate. ATP + D-Ribose 5-phosphate <=> AMP + 5-Phospho-alpha-D-ribose 1-diphosphate (R01049, EC 2.7.6.1). Catalysed by ribose-phosphate pyrophosphokinase: HF888_02510.
  L-Aspartate 4-semialdehyde => L-2,4-Diaminobutanoate. L-Glutamate + L-Aspartate 4-semialdehyde <=> 2-Oxoglutarate + L-2,4-Diaminobutanoate (R06977, EC 2.6.1.76). Catalysed by diaminobutyrate-2-oxoglutarate transaminase: HF888_01495, ectB (HF888_04705).
  Pyruvate => Oxaloacetate. ATP + Pyruvate + HCO3- <=> ADP + Orthophosphate + Oxaloacetate (R00344, EC 6.4.1.1). Catalysed by pyruvate carboxylase subunit A: HF888_01990; pyruvate carboxylase subunit B: oadA (HF888_01995).
  3-Methyl-2-oxobutanoic acid => alpha-Isopropylmalate. alpha-Isopropylmalate + CoA <=> Acetyl-CoA + 3-Methyl-2-oxobutanoic acid + H2O (R01213, EC 2.3.3.13). Catalysed by 2-isopropylmalate synthase: HF888_02845, leuA (HF888_08985).
  alpha-Isopropylmalate => (2R,3S)-3-Isopropylmalate. (2R,3S)-3-Isopropylmalate <=> alpha-Isopropylmalate (R10170, EC 4.2.1.33). Catalysed by 3-isopropylmalate/(R)-2-methylmalate dehydratase large subunit: leuC; 3-isopropylmalate/(R)-2-methylmalate dehydratase small subunit: leuD.
  (2R,3S)-3-Isopropylmalate => 4-Methyl-2-oxopentanoate. (2R,3S)-3-Isopropylmalate + NAD+ <=> 4-Methyl-2-oxopentanoate + CO2 + NADH + H+ (R10052, EC 1.1.1.85). Catalysed by 3-isopropylmalate dehydrogenase: leuB.
  L-Aspartate <=> Oxaloacetate. L-Aspartate + 2-Oxoglutarate <=> Oxaloacetate + L-Glutamate (R00355, EC 2.6.1.1). Catalysed by aspartate aminotransferase: HF888_06635.
  L-Glutamate => L-Glutamine. ATP + L-Glutamate + Ammonia <=> ADP + Orthophosphate + L-Glutamine (R00253, EC 6.3.1.2). Catalysed by glutamine synthetase: HF888_10730, HF888_10740, glnA (HF888_15330).
  L-Glutamine => L-Glutamate. 2 L-Glutamate + NADP+ <=> L-Glutamine + 2-Oxoglutarate + NADPH + H+ (R00114, EC 1.4.1.13). Catalysed by glutamate synthase (NADPH) large chain: gltB (HF888_15265); glutamate synthase (NADPH) small chain: HF888_15260.
  Glycine <=> L-Serine. 5,10-Methylenetetrahydrofolate + Glycine + H2O <=> Tetrahydrofolate + L-Serine (R00945, EC 2.1.2.1). Catalysed by glycine hydroxymethyltransferase: HF888_15220.
  L-Serine => Pyruvate. L-Serine <=> Pyruvate + Ammonia (R00220, EC 4.3.1.19). Catalysed by threonine dehydratase: ilvA.
  2-Oxoglutarate <=> L-Glutamate. L-Alanine + 2-Oxoglutarate <=> Pyruvate + L-Glutamate (R00258, EC 2.6.1.2). Catalysed by alanine-synthesizing transaminase: HF888_09410.
  (S)-1-Pyrroline-5-carboxylate => L-Proline. L-Proline + NAD+ <=> (S)-1-Pyrroline-5-carboxylate + NADH + H+ (R01248, EC 1.5.1.2). Catalysed by pyrroline-5-carboxylate reductase: HF888_01225.
  O-Acetyl-L-serine => S-Sulfo-L-cysteine. O-Acetyl-L-serine + Thiosulfate <=> S-Sulfo-L-cysteine + Acetate (R03132, EC 2.5.1.144). Catalysed by S-sulfo-L-cysteine synthase (O-acetyl-L-serine-dependent): cysM (HF888_04920).
  L-Histidinol => L-Histidine. L-Histidinol + 2 NAD+ + H2O <=> L-Histidine + 2 NADH + 2 H+ (R01158, EC 1.1.1.23). Catalysed by histidinol dehydrogenase: hisD.
  L-Leucine <=> 4-Methyl-2-oxopentanoate. L-Leucine + 2-Oxoglutarate <=> 4-Methyl-2-oxopentanoate + L-Glutamate (R01090, EC 2.6.1.42). Catalysed by branched-chain amino acid aminotransferase: HF888_15475.

The pathway described above: Biosynthesis of amino acids - Bermanella marisrubri
KEGG pathway bmar01230
Class: Pathway map

This map presents a modular architecture of the biosynthesis pathways of twenty amino acids, which may be viewed as consisting of the core part and its extensions. The core part is the KEGG module for conversion of three-carbon compounds from glyceraldehyde-3P to pyruvate, together with the pathways around serine and glycine. This KEGG module is the most conserved one in the KEGG MODULE database and is found in almost all the completely sequenced genomes. The extensions are the pathways containing the reaction modules RM001, RM033, RM032, and RM002 for biosynthesis of branched-chain amino acids (left) and basic amino acids (bottom), and the pathways for biosynthesis of histidine and aromatic amino acids (top right). It is interesting to note that the so-called essential amino acids that cannot be synthesized in human and other organisms generally appear in these extensions. Furthermore, the bottom extension of basic amino acids appears to be most divergent containing multiple pathways for lysine biosynthesis and multiple gene sets for arginine biosynthesis.

Modules complete in this genome
  Valine/isoleucine biosynthesis, pyruvate => valine / 2-oxobutanoate => isoleucine (M00019)
  Serine biosynthesis, glycerate-3P => serine (M00020)
  Shikimate pathway, phosphoenolpyruvate + erythrose-4P => chorismate (M00022)
  Tryptophan biosynthesis, chorismate => tryptophan (M00023)
  Histidine biosynthesis, PRPP => histidine (M00026)
  Ornithine biosynthesis, glutamate => ornithine (M00028)
  Ectoine biosynthesis, aspartate => ectoine (M00033)
  Citrate cycle, first carbon oxidation, oxaloacetate => 2-oxoglutarate (M00010)
  PRPP biosynthesis, ribose-5P => PRPP (M00005)
  Pentose phosphate pathway, non-oxidative phase, fructose-6P => ribose-5P (M00007)
  Proline biosynthesis, glutamate => proline (M00015)
  Lysine biosynthesis, succinyl-DAP pathway, aspartate => lysine (M00016)
  Threonine biosynthesis, aspartate => homoserine => threonine (M00018)
  Isoleucine biosynthesis, threonine => 2-oxobutanoate => isoleucine (M00570)
  Leucine biosynthesis, 2-oxoisovalerate => 2-oxoisocaproate (M00432)
  Arginine biosynthesis, ornithine => arginine (M00844)
